One subsystem of RECON1 (escher/escher.github.io), a genome-scale metabolic model of Homo sapiens: 46 reactions and 11 genes.
The model file names no subsystems; reactions are grouped by the subsystem or pathway that their identifiers have in BiGG, VMH, KEGG or MetaCyc, so a group may be only a fragment of its pathway.

reaction | equation | compartment | EC | gene rule | PMID
UDP-GlcNAc:betaGal beta-1,3-N-acetylglucosaminyltransferase 5 | galactosyl glucosyl ceramide + UDP-N-acetyl-D-glucosamine => H+ + (Gal)1 (Glc)1 (GlcNAc)1 (Cer)1 + UDP | Golgi apparatus | - | B3GNT5 | -
Beta galactosyltransferase | (Gal)1 (Glc)1 (GlcNAc)1 (Cer)1 + UDPgalactose => Lc4Cer + H+ + UDP | Golgi apparatus | - | - | -
Galactoside 2-alpha-L-fucosyltransferase 1 | Lc4Cer + GDP-L-fucose => GDP + H+ + Type IH glycolipid | Golgi apparatus | 2.4.1.69 | FUT1 | -
ABO blood group (transferase A, alpha 1-3-N-acetylgalactosaminyltransferase; transferase B, alpha 1-3-galactosyltransferase) | UDP-N-acetyl-D-galactosamine + Type IH glycolipid => H+ + Type IA glycolipid + UDP | Golgi apparatus | - | ABO | -
fucosyltransferase 3 (galactoside 3(4)-L-fucosyltransferase, Lewis blood group included) 1 | Type IA glycolipid + GDP-L-fucose => GDP + (Gal)2 (GalNAc)1 (Glc)1 (GlcNAc)1 (LFuc)2 (Cer)1 + H+ | Golgi apparatus | - | FUT3 | -
ABO blood group (transferase A, alpha 1-3-N-acetylgalactosaminyltransferase; transferase B, alpha 1-3-galactosyltransferase) | UDPgalactose + Type IH glycolipid => Type IB glycolipid + H+ + UDP | Golgi apparatus | - | ABO | -
fucosyltransferase 3 (galactoside 3(4)-L-fucosyltransferase, Lewis blood group included) 1 | Type IB glycolipid + GDP-L-fucose => GDP + (Gal)3 (Glc)1 (GlcNAc)1 (LFuc)2 (Cer)1 + H+ | Golgi apparatus | - | FUT3 | -
fucosyltransferase 3 (galactoside 3(4)-L-fucosyltransferase, Lewis blood group included) 1 | GDP-L-fucose + Type IH glycolipid => GDP + H+ + Leb glycolipid | Golgi apparatus | - | FUT3 | -
fucosyltransferase 3 (galactoside 3(4)-L-fucosyltransferase, Lewis blood group included) 1 | Lc4Cer + GDP-L-fucose => GDP + Lea glycolipid + H+ | Golgi apparatus | - | FUT3 | -
ST3 beta-galactoside alpha-2,3-sialyltransferase 3 | CMP-N-acetylneuraminate + Lc4Cer => (Gal)3 (Glc)1 (GlcNAc)1 (Cer)1 + CMP + H+ | Golgi apparatus | - | ST3GAL3 or ST3GAL3 or ST3GAL3 or ST3GAL3 or ST3GAL3 or ST3GAL3 or ST3GAL3 or ST3GAL3 or ST3GAL3 or ST3GAL3 or ST3GAL3 | -
fucosyltransferase 3 (galactoside 3(4)-L-fucosyltransferase, Lewis blood group included) 1 | GDP-L-fucose + (Gal)3 (Glc)1 (GlcNAc)1 (Cer)1 => GDP + H+ + IV3-a-Neu5Ac,III4-a-Fuc-Lc4Cer | Golgi apparatus | - | FUT3 | -
UDP-GlcNAc:betaGal beta-1,3-N-acetylglucosaminyltransferase 3, Golgi apparatus | (Gal)1 (Glc)1 (GlcNAc)1 (Cer)1 + UDPgalactose => Lactoneotetraosylceramide + UDP + H+ | Golgi apparatus | - | B3GNT3 | -
UDP-GlcNAc:betaGal beta-1,3-N-acetylglucosaminyltransferase 1 | UDP-N-acetyl-D-glucosamine + Lactoneotetraosylceramide => H+ + UDP + nLc5Cer | Golgi apparatus | - | B3GNT2 | -
UDP-GlcNAc:betaGal beta-1,3-N-acetylglucosaminyltransferase 3, Golgi apparatus | UDPgalactose + nLc5Cer => H+ + UDP + i-antigen | Golgi apparatus | - | B3GNT3 | -
UDP-GlcNAc:betaGal beta-1,3-N-acetylglucosaminyltransferase 1 | UDP-N-acetyl-D-glucosamine + i-antigen => nLc7Cer + H+ + UDP | Golgi apparatus | - | B3GNT2 or B3GNT2 | -
UDP-GlcNAc:betaGal beta-1,3-N-acetylglucosaminyltransferase 3, Golgi apparatus | nLc7Cer + UDPgalactose => H+ + nLc8Cer + UDP | Golgi apparatus | - | B3GNT3 | -
Alpha-(1,3)-fucosyltransferase | nLc8Cer + GDP-L-fucose => GDP + H+ + (Gal)4 (Glc)1 (GlcNAc)3 (LFuc)1 (Cer)1 | Golgi apparatus | - | FUT9 | -
Alpha-(1,3)-fucosyltransferase | (Gal)4 (Glc)1 (GlcNAc)3 (LFuc)1 (Cer)1 + GDP-L-fucose => GDP + H+ + (Gal)4 (Glc)1 (GlcNAc)3 (LFuc)2 (Cer)1 | Golgi apparatus | - | FUT9 | -
Alpha-(1,3)-fucosyltransferase | GDP-L-fucose + (Gal)4 (Glc)1 (GlcNAc)3 (LFuc)2 (Cer)1 => GDP + H+ + (Gal)4 (Glc)1 (GlcNAc)3 (LFuc)3 (Cer)1 | Golgi apparatus | - | FUT9 | -
Galactoside 2-alpha-L-fucosyltransferase 1 | GDP-L-fucose + i-antigen => GDP + H+ + VI2Fuc-nLc6 | Golgi apparatus | - | FUT1 | -
ABO blood group (transferase A, alpha 1-3-N-acetylgalactosaminyltransferase; transferase B, alpha 1-3-galactosyltransferase) | VI2Fuc-nLc6 + UDP-N-acetyl-D-galactosamine => H+ + UDP + (Gal)3 (GalNAc)1 (Glc)1 (GlcNAc)2 (LFuc)1 (Cer)1 | Golgi apparatus | - | ABO | -
UDP-GlcNAc:betaGal beta-1,3-N-acetylglucosaminyltransferase 3, Golgi apparatus | UDPgalactose + (Gal)3 (GalNAc)1 (Glc)1 (GlcNAc)2 (LFuc)1 (Cer)1 => H+ + (Gal)4 (GalNAc)1 (Glc)1 (GlcNAc)2 (LFuc)1 (Cer)1 + UDP | Golgi apparatus | - | B3GNT3 | -
Galactoside 2-alpha-L-fucosyltransferase 1 | (Gal)4 (GalNAc)1 (Glc)1 (GlcNAc)2 (LFuc)1 (Cer)1 + GDP-L-fucose => GDP + H+ + (Gal)4 (GalNAc)1 (Glc)1 (GlcNAc)2 (LFuc)2 (Cer)1 | Golgi apparatus | - | FUT1 | -
ABO blood group (transferase A, alpha 1-3-N-acetylgalactosaminyltransferase; transferase B, alpha 1-3-galactosyltransferase) | UDP-N-acetyl-D-galactosamine + (Gal)4 (GalNAc)1 (Glc)1 (GlcNAc)2 (LFuc)2 (Cer)1 => Type IIIAb + H+ + UDP | Golgi apparatus | - | ABO | -
ABO blood group (transferase A, alpha 1-3-N-acetylgalactosaminyltransferase; transferase B, alpha 1-3-galactosyltransferase) | VI2Fuc-nLc6 + UDPgalactose => H+ + UDP + (Gal)4 (Glc)1 (GlcNAc)2 (LFuc)1 (Cer)1 | Golgi apparatus | - | ABO | -
Alpha-(1,3)-fucosyltransferase | VI2Fuc-nLc6 + GDP-L-fucose => GDP + H+ + (Gal)3 (Glc)1 (GlcNAc)2 (LFuc)2 (Cer)1 | Golgi apparatus | - | FUT9 | -
Alpha-(1,3)-fucosyltransferase | GDP-L-fucose + (Gal)3 (Glc)1 (GlcNAc)2 (LFuc)2 (Cer)1 => GDP + H+ + (Gal)3 (Glc)1 (GlcNAc)2 (LFuc)3 (Cer)1 | Golgi apparatus | - | FUT9 | -
Alpha-(1,3)-fucosyltransferase | i-antigen + GDP-L-fucose => GDP + V3Fuc-nLc6Cer + H+ | Golgi apparatus | - | FUT9 | -
Alpha-(1,3)-fucosyltransferase | V3Fuc-nLc6Cer + GDP-L-fucose => V3Fuc,III3Fuc-nLc6Cer + GDP + H+ | Golgi apparatus | - | FUT9 | -
Alpha-(1,3)-fucosyltransferase | i-antigen + GDP-L-fucose => GDP + III3Fuc-nLc6Cer + H+ | Golgi apparatus | - | FUT9 | -
N-acetyllactosaminide beta-1,6-N-acetylglucosaminyl-transferase | UDP-N-acetyl-D-glucosamine + i-antigen => H+ + UDP + (Gal)3 (Glc)1 (GlcNAc)3 (Cer)1 | Golgi apparatus | - | GCNT2 | -
UDP-GlcNAc:betaGal beta-1,3-N-acetylglucosaminyltransferase 3, Golgi apparatus | (Gal)3 (Glc)1 (GlcNAc)3 (Cer)1 + UDPgalactose => H+ + I-antigen + UDP | Golgi apparatus | - | B3GNT3 | -
Galactoside 2-alpha-L-fucosyltransferase 1 | I-antigen + 2 GDP-L-fucose => 2 GDP + 2 H+ + (Gal)4 (Glc)1 (GlcNAc)3 (LFuc)2 (Cer)1 | Golgi apparatus | - | FUT1 | -
ABO blood group (transferase A, alpha 1-3-N-acetylgalactosaminyltransferase; transferase B, alpha 1-3-galactosyltransferase) | (Gal)4 (Glc)1 (GlcNAc)3 (LFuc)2 (Cer)1 + 2 UDPgalactose => 2 H+ + (Gal)6 (Glc)1 (GlcNAc)3 (LFuc)2 (Cer)1 + 2 UDP | Golgi apparatus | - | ABO | -
Type 2 lactosamine alpha-2,3-sialyltransferase | CMP-N-acetylneuraminate + i-antigen => VI3NeuAc-nLc6Cer + CMP + H+ | Golgi apparatus | - | ST3GAL6 | -
Galactoside 2-alpha-L-fucosyltransferase 1 | Lactoneotetraosylceramide + GDP-L-fucose => GDP + Type IIH glycolipid + H+ | Golgi apparatus | - | FUT1 | -
ABO blood group (transferase A, alpha 1-3-N-acetylgalactosaminyltransferase; transferase B, alpha 1-3-galactosyltransferase) | Type IIH glycolipid + UDPgalactose => H+ + (Gal)3 (Glc)1 (GlcNAc)1 (LFuc)1 (Cer)1 + UDP | Golgi apparatus | - | ABO | -
ABO blood group (transferase A, alpha 1-3-N-acetylgalactosaminyltransferase; transferase B, alpha 1-3-galactosyltransferase) | UDP-N-acetyl-D-galactosamine + Type IIH glycolipid => H+ + UDP + (Gal)2 (GalNAc)1 (Glc)1 (GlcNAc)1 (LFuc)1 (Cer)1 | Golgi apparatus | - | ABO | -
UDP-GlcNAc:betaGal beta-1,3-N-acetylglucosaminyltransferase 3, Golgi apparatus | UDPgalactose + (Gal)2 (GalNAc)1 (Glc)1 (GlcNAc)1 (LFuc)1 (Cer)1 => UDP + H+ + (Gal)3 (GalNAc)1 (Glc)1 (GlcNAc)1 (LFuc)1 (Cer)1 | Golgi apparatus | - | B3GNT3 | -
Galactoside 2-alpha-L-fucosyltransferase 1 | (Gal)3 (GalNAc)1 (Glc)1 (GlcNAc)1 (LFuc)1 (Cer)1 + GDP-L-fucose => GDP + H+ + Type IIIH glycolipid | Golgi apparatus | - | FUT1 | -
ABO blood group (transferase A, alpha 1-3-N-acetylgalactosaminyltransferase; transferase B, alpha 1-3-galactosyltransferase) | UDP-N-acetyl-D-galactosamine + Type IIIH glycolipid => Type IIIA glycolipid + UDP + H+ | Golgi apparatus | - | ABO | -
Alpha-(1,3)-fucosyltransferase | Type IIH glycolipid + GDP-L-fucose => GDP + H+ + Ley glycolipid | Golgi apparatus | - | FUT9 | -
Alpha-(1,3)-fucosyltransferase | Lactoneotetraosylceramide + GDP-L-fucose => GDP + Lacto-N-fucopentaosyl III ceramide + H+ | Golgi apparatus | - | FUT9 | -
Type 2 lactosamine alpha-2,3-sialyltransferase | CMP-N-acetylneuraminate + Lactoneotetraosylceramide => H+ + Sialyl-3-paragloboside + CMP | Golgi apparatus | 2.4.99.10 | ST3GAL6 | -
Alpha-(1,3)-fucosyltransferase | Sialyl-3-paragloboside + GDP-L-fucose => GDP + H+ + IV3-a-NeuAc,III3-a-Fuc-nLc4Cer | Golgi apparatus | - | FUT9 | -
Alpha-2,8-sialyltransferase 8E | CMP-N-acetylneuraminate + Sialyl-3-paragloboside => H+ + CMP + 3',8'-LD1 | Golgi apparatus | - | ST8SIA5 | -

Genes: ABO, B3GNT2, B3GNT3, B3GNT5, FUT1, FUT3, FUT9, GCNT2, ST3GAL3, ST3GAL6, ST8SIA5

Subsystem: Blood Group Biosynthesis